2702.177 (emmamglass/bacterialvaginosis_interactions): genome-scale metabolic model of Gardnerella vaginalis
File 2702.177.sbml in the GitHub repository emmamglass/bacterialvaginosis_interactions.

The model has 721 reactions, 764 metabolites and 365 genes. Metabolites by compartment: cytosol 691, extracellular 73.
The model file names no subsystems; reactions are grouped by the subsystem or pathway that their identifiers have in BiGG, VMH, KEGG or MetaCyc, so a group may be only a fragment of its pathway.

Subsystems (reactions, genes):
- Reactions with no subsystem: 91, 39
- Exchange and demand reactions: 74, 0
- Transport: 64, 0
- Purine metabolism: 61, 52
- Fatty acid biosynthesis: 33, 5
- Pyrimidine metabolism: 31, 36
- Cysteine and methionine metabolism: 18, 17
- Glycolysis / Gluconeogenesis: 17, 21
- One carbon pool by folate: 14, 9
- Phenylalanine, tyrosine and tryptophan biosynthesis: 14, 13
- Arginine and proline metabolism: 13, 10
- Pentose phosphate pathway: 13, 17
- Nicotinate and nicotinamide metabolism: 12, 12
- Amino sugar and nucleotide sugar metabolism: 12, 9
- Starch and sucrose metabolism: 12, 12
- Glycine, serine and threonine metabolism: 11, 11
- Alanine, aspartate and glutamate metabolism: 11, 16
- Porphyrin and chlorophyll metabolism: 11, 10
- Phenylalanine metabolism: 9, 10
- Pantothenate and CoA biosynthesis: 9, 7
- Terpenoid backbone biosynthesis: 9, 7
- Peptidoglycan biosynthesis: 8, 6
- Thiamine metabolism: 7, 5
- Sphingolipid metabolism: 6, 3
- Glycerophospholipid metabolism: 6, 5
- Glycerolipid metabolism: 5, 7
- Folate biosynthesis: 5, 3
- Fructose and mannose metabolism: 5, 6
- Drug metabolism - other enzymes: 5, 4
- Tyrosine metabolism: 5, 4
- Selenocompound metabolism: 4, 12
- Pyruvate metabolism: 4, 4
- Propanoate metabolism: 4, 4
- Galactose metabolism: 4, 6
- Lysine biosynthesis: 4, 6
- Riboflavin metabolism: 4, 3
- Valine, leucine and isoleucine degradation: 4, 3
- Citrate cycle (TCA cycle): 3, 4
- Aminobenzoate degradation: 3, 2
- Methane metabolism: 3, 3
- Valine, leucine and isoleucine biosynthesis: 3, 3
- Vitamin B6 metabolism: 3, 2
- Carbon fixation in photosynthetic organisms: 3, 4
- Streptomycin biosynthesis: 3, 3
- Glyoxylate and dicarboxylate metabolism: 3, 4
- Taurine and hypotaurine metabolism: 3, 2
- D-Glutamine and D-glutamate metabolism: 3, 4
- D-Alanine metabolism: 2, 4
- Tryptophan metabolism: 2, 2
- Butanoate metabolism: 2, 2
- Pentose and glucuronate interconversions: 2, 2
- Biotin metabolism: 2, 2
- molybdenum cofactor biosynthesis: 2, 4
- Inositol phosphate metabolism: 2, 1
- Cyanoamino acid metabolism: 2, 1
- Ubiquinone and other terpenoid-quinone biosynthesis: 2, 3
- Aminoacyl-tRNA biosynthesis: 2, 4
- Glutathione metabolism: 2, 1
- Naphthalene degradation: 2, 1
- Fatty Acid Degradation: 2, 2
- Sulfur metabolism: 2, 1
- Carotenoid biosynthesis: 2, 0
- pyoverdine I biosynthesis: 2, 0
- archaetidylserine and archaetidylethanolamine biosynthesis: 2, 0
- hypotaurine degradation: 2, 0
- Synthesis and degradation of ketone bodies: 1, 1
- Nitrogen metabolism: 1, 4
- Styrene degradation: 1, 1
- Ascorbate and aldarate metabolism: 1, 4
- superpathway of seleno-compound metabolism: 1, 2
- cyanate degradation: 1, 1
- lactose degradation II: 1, 1
- Biosynthesis of ansamycins: 1, 2
- enterobacterial common antigen biosynthesis: 1, 1
- glycerol degradation V: 1, 1
- Butirosin and neomycin biosynthesis: 1, 1
- N-Glycan biosynthesis: 1, 1
- Phenylpropanoid biosynthesis: 1, 1
- Steroid hormone biosynthesis: 1, 1
- Histidine metabolism: 1, 1
- Chloroalkane and chloroalkene degradation: 1, 1
- Benzoate degradation: 1, 1
- Limonene and pinene degradation: 1, 1
- Caprolactam degradation: 1, 1
- Chlorocyclohexane and chlorobenzene degradation: 1, 1
- Fatty acid elongation: 1, 1
- cellulose degradation I (cellulosome): 1, 0
- L-proline biosynthesis II (from arginine): 1, 0
- poly(ribitol phosphate) wall teichoic acid biosynthesis I (B. subtilis): 1, 0
- superpathway of phospholipid biosynthesis I (bacteria): 1, 0
- fructoselysine and psicoselysine degradation: 1, 0
- superpathway of ergosterol biosynthesis I: 1, 0
- assimilatory sulfate reduction II: 1, 0
- indole-3-acetate degradation: 1, 0
- L-methionine biosynthesis IV (archaea): 1, 0
- pyruvate to cytochrome bo oxidase electron transfer: 1, 0
- nitrogen fixation II (flavodoxin): 1, 0
- 1,3-propanediol biosynthesis (engineered): 1, 0
- nitrogen fixation I (ferredoxin): 1, 0
- nitrite-dependent anaerobic methane oxidation: 1, 0
- hydrogen production I: 1, 0

Biomass reaction Biomass Reaction: 0.4 Protein biosynthesis + 0.15 RNA transcription + 0.05 DNA replication + 0.05 Lipid + 0.2 Cell Wall polymer + 0.2 Cofactor Pool + 20 H2O + 20 ATP => Biomass + 20 ADP + 20 Phosphate